# Two-component system - Salmonella enterica subsp. enterica serovar Typhimurium UK-1
KEGG pathway sej02020
Organism: Salmonella enterica subsp. enterica serovar Typhimurium UK-1 (Prokaryotes > Bacteria > Enterobacteria > Salmonella)
Derived from the reference map by orthology, which does not show that the pathway is active here.
Class: Environmental Information Processing > Signal transduction

Interactions and regulation (reference wiring, genes placed by orthology):
* Key: -> activation, -| inhibition, => induced expression, =| repressed expression, --- binding, -+- dissociation, ..> indirect effect, -/- lost interaction, ... state change.
* Orthophosphate is linked to phoR (relation type not given)
* phoR -> phoB (phosphorylation)
* Nitrate/Nitrite is linked to narX and narQ (relation type not given)
* narX -> narL (phosphorylation)
* narL =| frdA; frdB; frdC; frdD
* narL => narZ/narG; narY/narH; narW/narJ; narV/narI; fdnH; fdnI
* narQ -> narP; narL (phosphorylation)
* narP => fdnH; fdnI
* Magnesium cation is linked to phoQ (relation type not given)
* phoQ -> phoP (phosphorylation)
* phoP => pagC/rcK; pagO; pagD; pagK/STMUK_2618 [pagK]; pgtE; phoN
* Polymyxin B is linked to phoQ (relation type not given)
* Potassium cation is linked to ompB (relation type not given)
* ompB -> ompR (phosphorylation)
* ompR => ompC; ompF
* D-Glucose 6-phosphate is linked to uhpC/STMUK_2228 [uhpC] (relation type not given)
* uhpC/STMUK_2228 [uhpC] -> uhpB
* uhpB -> uhpA (phosphorylation)
* uhpA => uhpT
* rstB -> rstA (phosphorylation)
* cpxA -> cpxR (phosphorylation)
* cpxR => htrA; yqjB
* yqjB -> ompB
* creC -> creB (phosphorylation)
* D-Glucose is linked to the complex of rcsC + rcsF (relation type not given)
* the complex of rcsC + rcsF -> yojN (phosphorylation)
* yojN -> the complex of rcsA + rcsB (phosphorylation)
* sdiA -> sirA
* csrA => barA
* barA -> sirA (phosphorylation)
* Fe3+ is linked to basS (relation type not given)
* basS -> basR (phosphorylation)
* basR => yfbE
* baeS -> baeR (phosphorylation)
* baeR => yegB; acrD
* baeR =| STMUK_2156 [mdtA]; yegN; yegO
* Trimethylamine N-oxide is linked to torS (relation type not given)
* torS -> torR (phosphorylation)
* torR => torC; torA; torD
* L-Noradrenaline/L-Adrenaline -> ygiY
* ygiY -> ygiX (phosphorylation)
* ygiX => fljB/fliC; fliA; motA; flhD; flhC
* Potassium cation -> kdpD
* kdpD -> kdpE (phosphorylation)
* kdpE => kdpA; kdpB; kdpC; kdpF
* Ubiquinone/Menaquinone/2-Demethylmenaquinone -| arcB
* arcB -> arcA (phosphorylation)
* tctE -> tctD (phosphorylation)
* tctD => STMUK_2776 [tctA]; STMUK_2775 [tctB]; STMUK_2774 [tctC]
* glnD -> glnB
* glnB -> glnL
* glnL -> glnG (phosphorylation)
* glnG => glnA
* Zinc cation/Lead is linked to hydH (relation type not given)
* hydH -> hydG (phosphorylation)
* hydG => zraP
* Nitrogen is linked to glnL (relation type not given)
* pgtC -> pgtB
* pgtB -> pgtA (phosphorylation)
* pgtA => pgtP
* L-Noradrenaline/L-Adrenaline is linked to ygiY (relation type not given)
* ygiY -> yfhK (indirect effect)
* yfhK -> the complex of yfhA + rpoN (phosphorylation)
* the complex of cheA + aer group (aer, tsr, cheM, trg, tcp, STMUK_3205 [tar], STMUK_3140 [mcp]) + cheW -> cheY; cheB; STMUK_2344 [cheV] (phosphorylation)
* cheB -| aer group (demethylation)
* cheR -> aer group (methylation)
* Citrate is linked to dpiB/STMUK_0054 [dpiB] (relation type not given)
* dpiB/STMUK_0054 [dpiB] -> dpiA/STMUK_0053 [dpiA] (phosphorylation)
* dpiA/STMUK_0053 [dpiA] => citC/citC2; citD/citD2; citE/citE2; citF/citF2; citX/citX2; citG/citG2; citT
* Fumarate is linked to dcuS (relation type not given)
* dcuS -> dcuR (phosphorylation)
* dcuR => dcuB/STMUK_3584 [dcuB]
* Tetrathionate is linked to ttrS (relation type not given)
* ttrS -> ttrR (phosphorylation)
* ttrR => ttrA; ttrB; ttrC
* ssrA -> ssrB (phosphorylation)
* ssrB => ssrA; ssrB
* flgM -| fliA

Genes:
* phoR (STMUK_0404): phosphate regulon sensor protein [K07636; EC 2.7.13.3]
* phoB (STMUK_0403): transcriptional regulator PhoB [K07657]
* pstS (STMUK_3846): phosphate ABC transporter periplasmic substrate-binding protein PstS [K02040]
* phoQ (STMUK_1198): sensor protein PhoQ [K07637; EC 2.7.13.3]
* phoP (STMUK_1199): DNA-binding transcriptional regulator PhoP [K07660]
* pagC (STMUK_1214): virulence membrane protein PAGC precursor [K07804]
* rcK (STMUK_p088): resistance to complement killing [K07804]
* pagO (STMUK_1838): integral membrane protein [K07790]
* pagD (STMUK_1213): virulence protein PAGD precursor [K07805]
* STMUK_2618: PagK-like protein [K07801]
* pagK (STMUK_1844): PagK [K07801]
* pgtE (STMUK_2425): outer membrane protease [K08477; EC 3.4.21.-]
* phoN (STMUK_4303): non-specific acid phosphatase [K09474; EC 3.1.3.2]
* ompB (STMUK_3487): osmolarity sensor protein [K07638; EC 2.7.13.3]
* ompR (STMUK_3488): osmolarity response regulator [K07659]
* ompC (STMUK_2298): outer membrane porin protein C [K09475]
* ompF (STMUK_0965): outer membrane protein F precursor [K09476]
* cpxA (STMUK_4043): two-component sensor protein [K07640; EC 2.7.13.3]
* cpxR (STMUK_4044): DNA-binding transcriptional regulator CpxR [K07662]
* yqjB (STMUK_3216): hypothetical protein [K25864]
* rstB (STMUK_1435): sensor protein RstB [K07639; EC 2.7.13.3]
* rstA (STMUK_1438): DNA-binding transcriptional regulator RstA [K07661]
* htrA (STMUK_0211): serine endoprotease [K04771; EC 3.4.21.107]
* creC (STMUK_4576): sensory histidine kinase CreC [K07641; EC 2.7.13.3]
* creB (STMUK_4575): DNA-binding response regulator CreB [K07663]
* baeS (STMUK_2160): signal transduction histidine-protein kinase BaeS [K07642; EC 2.7.13.3]
* baeR (STMUK_2161): DNA-binding transcriptional regulator BaeR [K07664]
* STMUK_2156: multidrug efflux system subunit MdtA [K07799]
* yegN (STMUK_2157): multidrug efflux system subunit MdtB [K07788]
* yegO (STMUK_2158): multidrug efflux system subunit MdtC [K07789]
* yegB (STMUK_2159): multidrug efflux system protein MdtE [K18326]
* acrD (STMUK_2513): aminoglycoside/multidrug efflux system [K18324]
* basS (STMUK_4276): sensor protein BasS/PmrB [K07643; EC 2.7.13.3]
* basR (STMUK_4277): DNA-binding transcriptional regulator BasR [K07771]
* yfbE (STMUK_2327): UDP-4-amino-4-deoxy-L-arabinose--oxoglutarate aminotransferase [K07806; EC 2.6.1.87]
* ygiY (STMUK_3167): sensor protein QseC [K07645; EC 2.7.13.3]
* ygiX (STMUK_3166): DNA-binding transcriptional regulator QseB [K07666]
* flhD (STMUK_1905): transcriptional activator FlhD [K02403]
* flhC (STMUK_1904): transcriptional activator FlhC [K02402]
* fljB (STMUK_2759): flagellin [K02406]
* fliC (STMUK_1938): flagellin [K02406]
* fliA (STMUK_1935): flagellar biosynthesis sigma factor [K02405]
* motA (STMUK_1903): flagellar motor protein MotA [K02556]
* kdpD (STMUK_0709): sensor protein KdpD [K07646; EC 2.7.13.3]
* kdpE (STMUK_0708): DNA-binding transcriptional activator KdpE [K07667]
* kdpA (STMUK_0712): potassium-transporting ATPase subunit A [K01546]
* kdpB (STMUK_0711): potassium-transporting ATPase subunit B [K01547; EC 7.2.2.6]
* kdpC (STMUK_0710): potassium-transporting ATPase subunit C [K01548]
* kdpF (STMUK_0713): potassium-transporting ATPase subunit F [K01545]
* torS (STMUK_3813): hybrid sensory histidine kinase TorS [K07647; EC 2.7.13.3]
* torR (STMUK_3811): DNA-binding transcriptional regulator TorR [K07772]
* torC (STMUK_3810): trimethylamine N-oxide reductase cytochrome c-like subunit [K03532]
* torA (STMUK_3809): trimethylamine N-oxide reductase subunit [K07811; EC 1.7.2.3]
* torD (STMUK_3808): chaperone protein TorD [K03533]
* arcB (STMUK_3314): aerobic respiration control sensor protein ArcB [K07648; EC 2.7.13.3]
* arcA (STMUK_4585): two-component response regulator [K07773]
* tctE (STMUK_2772): regulatory protein [K07649; EC 2.7.13.3]
* tctD (STMUK_2773): regulatory protein [K07774]
* STMUK_2776: tricarboxylic transport [K07793]
* STMUK_2775: tricarboxylic transport [K07794]
* STMUK_2774: tricarboxylic transport [K07795]
* dnaA (STMUK_3826): chromosomal replication initiation protein [K02313]
* pdgL (STMUK_1568): periplasmic dipeptidase precursor [K08641; EC 3.4.13.22]
* iroN (STMUK_2765): outer membrane receptor FepA [K19611]
* fepA (STMUK_0590): outer membrane receptor FepA [K19611]
* dpiB (STMUK_0630): sensory histidine kinase [K07700; EC 2.7.13.3]
* STMUK_0054: putative transcriptional regulator [K07700; EC 2.7.13.3]
* dpiA (STMUK_0631): two-component response regulator DpiA [K07702]
* STMUK_0053: putative transcriptional regulator [K07702]
* citC (STMUK_0629): citrate lyase synthetase [K01910; EC 6.2.1.22]
* citC2 (STMUK_0059): putative citrate lyase synthetase [K01910; EC 6.2.1.22]
* citD (STMUK_0628): citrate lyase subunit gamma [K01646]
* citD2 (STMUK_0060): citrate lyase subunit gamma [K01646]
* citE (STMUK_0627): citrate lyase beta chain [K01644; EC 4.1.3.34]
* citE2 (STMUK_0061): putative citrate lyase beta chain [K01644; EC 4.1.3.34]
* citF (STMUK_0626): citrate lyase alpha chain/citrate-ACP transferase [K01643; EC 2.8.3.10]
* citF2 (STMUK_0062): putative citrate lyase alpha chain/citrate-ACP transferase [K01643; EC 2.8.3.10]
* citX (STMUK_0625): 2'-(5''-triphosphoribosyl)-3'-dephospho-CoA:apo-citrate lyase [K05964; EC 2.7.7.61]
* citX2 (STMUK_0063): putative cytoplasmic protein [K05964; EC 2.7.7.61]
* citG (STMUK_0624): triphosphoribosyl-dephospho-CoA synthase [K05966; EC 2.4.2.52]
* citG2 (STMUK_0064): triphosphoribosyl-dephospho-CoA synthase [K05966; EC 2.4.2.52]
* citT (STMUK_0623): citrate/succinate transport antiport protein [K09477]
* dcuS (STMUK_4289): sensory histidine kinase DcuS [K07701; EC 2.7.13.3]
* dcuR (STMUK_4288): DNA-binding transcriptional activator DcuR [K07703]
* dcuB (STMUK_4286): anaerobic C4-dicarboxylate transporter [K07792]
* STMUK_3584: anaerobic C4-dicarboxylate transporter [K07792]
* sfcA (STMUK_1535): malate dehydrogenase [K00027; EC 1.1.1.38]
* narX (STMUK_1738): nitrate/nitrite sensor protein NarX [K07673; EC 2.7.13.3]
* narL (STMUK_1739): transcriptional regulator NarL [K07684]
* narQ (STMUK_2512): nitrate/nitrite sensor protein NarQ [K07674; EC 2.7.13.3]
* narP (STMUK_2277): transcriptional regulator NarP [K07685]
* narZ (STMUK_1546): nitrate reductase 2 alpha subunit [K00370; EC 1.7.5.1, 1.7.99.-]
* narG (STMUK_1736): nitrate reductase 1 alpha subunit [K00370; EC 1.7.5.1, 1.7.99.-]
* narY (STMUK_1547): nitrate reductase 2 beta subunit [K00371; EC 1.7.5.1, 1.7.99.-]
* narH (STMUK_1735): nitrate reductase 1 beta subunit [K00371; EC 1.7.5.1, 1.7.99.-]
* narV (STMUK_1549): nitrate reductase 2 gamma subunit [K00374; EC 1.7.5.1, 1.7.99.-]
* narI (STMUK_1733): nitrate reductase 1 gamma subunit [K00374; EC 1.7.5.1, 1.7.99.-]
* narW (STMUK_1548): nitrate reductase 2 delta subunit [K00373]
* narJ (STMUK_1734): nitrate reductase 1 delta subunit [K00373]
* fdnH (STMUK_1538): formate dehydrogenase-N beta subunit [K08349]
* fdnI (STMUK_1537): formate dehydrogenase-N subunit gamma [K08350]
* frdA (STMUK_4328): fumarate reductase flavoprotein subunit [K00244; EC 1.3.5.1]
* frdB (STMUK_4327): fumarate reductase iron-sulfur subunit [K00245; EC 1.3.5.1]
* frdC (STMUK_4326): fumarate reductase subunit C [K00246]
* frdD (STMUK_4325): fumarate reductase subunit D [K00247]
* STMUK_2228: putative regulatory protein [K07783]
* uhpC (STMUK_3774): regulatory protein UhpC [K07783]
* uhpB (STMUK_3775): sensory histidine kinase UhpB [K07675; EC 2.7.13.3]
* uhpA (STMUK_3776): DNA-binding transcriptional activator UhpA [K07686]
* uhpT (STMUK_3773): sugar phosphate antiporter [K07784]
* rcsF (STMUK_0246): outer membrane lipoprotein [K06080]
* rcsC (STMUK_2301): hybrid sensory kinase in two-component regulatory system with RcsB and YojN [K07677; EC 2.7.13.3]
* yojN (STMUK_2299): phosphotransfer intermediate protein in two-component regulatory system with RcsBC [K07676; EC 2.7.13.3]
* rcsA (STMUK_1961): colanic acid capsular biosynthesis activation protein A [K07781]
* rcsB (STMUK_2300): transcriptional regulator RcsB [K07687]
* barA (STMUK_2947): hybrid sensory histidine kinase BarA [K07678; EC 2.7.13.3]
* sirA (STMUK_1926): response regulator [K07689]
* sdiA (STMUK_1929): DNA-binding transcriptional activator SdiA [K07782]
* csrA (STMUK_2815): carbon storage regulator [K03563]
* fimZ (STMUK_0556): transcriptional regulator FimZ [K07688]
* fimC (STMUK_0552): periplasmic chaperone [K07346]
* lpfB (STMUK_3626): long polar fimbrial chaperone precursor [K07346]
* stiC (STMUK_0177): putativie fimbrial usher [K07347]
* stbC (STMUK_0344): putative fimbrial usher [K07347]
* safC (STMUK_0307): putative fimbrial usher [K07347]
* bcfC (STMUK_0023): fimbrial usher [K07347]
* fimD (STMUK_0553): outer membrane usher protein precursor [K07347]
* stcC (STMUK_2179): putative outer membrane protein [K07347]
* sthB (STMUK_4580): putative fimbrial usher protein [K07347]
* lpfC (STMUK_3625): long polar fimbrial outer membrane usher protein [K07347]
* glnD (STMUK_0216): PII uridylyl-transferase [K00990; EC 2.7.7.59]
* glnB (STMUK_2593): nitrogen regulatory protein P-II 1 [K04751]
* glnL (STMUK_3989): nitrogen regulation protein NR(II) [K07708; EC 2.7.13.3]
* glnG (STMUK_3988): nitrogen regulation protein NR(I) [K07712]
* glnA (STMUK_3990): glutamine synthetase [K01915; EC 6.3.1.2]
* hydH (STMUK_4157): sensor protein ZraS [K07709; EC 2.7.13.3]
* hydG (STMUK_4158): transcriptional regulatory protein ZraR [K07713]
* zraP (STMUK_4156): zinc resistance protein [K07803]
* yqeF (STMUK_3007): acetyl-CoA acetyltransferase [K00626; EC 2.3.1.9]
* pgtC (STMUK_2428): phosphoglycerate transport regulatory protein precursor [K08478]
* pgtB (STMUK_2427): phosphoglycerate transport system sensor protein [K08475; EC 2.7.13.3]
* pgtA (STMUK_2426): activator [K08476]
* pgtP (STMUK_2429): transporter [K11382]
* dctA (STMUK_3599): C4-dicarboxylate transporter DctA [K11103]
* rpoN (STMUK_3306): RNA polymerase factor sigma-54 [K03092]
* yfhK (STMUK_2596): putative sensor kinase [K07711; EC 2.7.13.3]
* yfhA (STMUK_2594): putative transcriptional regulator [K07715]
* STMUK_1504: putative hydrogenase-1 small subunit [K06282; EC 1.12.99.6]
* hypO (STMUK_3138): hydrogenase 2 small subunit [K06282; EC 1.12.99.6]
* STMUK_1758: hydrogenase-1 small subunit [K06282; EC 1.12.99.6]
* STMUK_1503: putative hydrogenase-1 large subunit [K06281; EC 1.12.99.6]
* hybC (STMUK_3135): hydrogenase 2 large subunit [K06281; EC 1.12.99.6]
* STMUK_1759: hydrogenase 1 large subunit [K06281; EC 1.12.99.6]
* STMUK_1502: putative Ni/Fe hydrogenase 1 b-type cytochrome subunit [K03620]
* STMUK_1760: hydrogenase 1 b-type cytochrome subunit [K03620]
* cheR (STMUK_1898): chemotaxis methyltransferase CheR [K00575; EC 2.1.1.80]
* STMUK_3140: putative methyl-accepting chemotaxis protein [K03406]
* tcp (STMUK_3562): methyl-accepting transmembrane citrate/phenol chemoreceptor [K03406]
* tsr (STMUK_4520): methyl-accepting chemotaxis protein I [K05874]
* cheM (STMUK_1899): methyl accepting chemotaxis protein II [K05875]
* STMUK_3205: putative methyl-accepting chemotaxis protein [K05875]
* trg (STMUK_1595): methyl-accepting chemotaxis protein III [K05876]
* aer (STMUK_3206): aerotaxis sensor receptor [K03776]
* cheW (STMUK_1900): purine-binding chemotaxis protein [K03408]
* cheA (STMUK_1901): chemotaxis protein CheA [K03407; EC 2.7.13.3]
* cheY (STMUK_1896): chemotaxis regulatory protein CheY [K03413]
* cheB (STMUK_1897): chemotaxis-specific methylesterase [K03412; EC 3.1.1.61, 3.5.1.44]
* STMUK_2344: putative chemotaxis signal transduction protein [K03415]
* ttrS (STMUK_1352): sensory histidine kinase [K13040; EC 2.7.13.3]
* ttrR (STMUK_1353): response regulator [K13041]
* ttrA (STMUK_1349): tetrathionate reductase complex subunit A [K08357]
* ttrB (STMUK_1351): tetrathionate reductase complex subunit B [K08358]
* ttrC (STMUK_1350): tetrathionate reductase complex subunit C [K08359]
* ssrA (STMUK_1358): sensor kinase [K14978]
* ssrB (STMUK_1357): transcriptional activator [K14979]
* gltL (STMUK_0667): glutamate/aspartate transporter [K10004; EC 7.4.2.1]
* gltK (STMUK_0668): glutamate/aspartate transporter [K10002]
* gltJ (STMUK_0669): glutamate/aspartate transporter [K10003]
* gltI (STMUK_0670): glutamate and aspartate transporter subunit [K10001]
* crp (STMUK_3452): cAMP-regulatory protein [K10914]
* yneH (STMUK_1490): glutaminase [K01425; EC 3.5.1.2]
* STMUK_0366: cytochrome BD2 subunit I [K00425; EC 7.1.1.7]
* cydA (STMUK_0746): cytochrome d terminal oxidase polypeptide subunit I [K00425; EC 7.1.1.7]
* STMUK_1764: putative cytochrome oxidase subunit I [K00425; EC 7.1.1.7]
* STMUK_0367: cytochrome BD2 subunit II [K00426; EC 7.1.1.7]
* cydB (STMUK_0747): cytochrome d terminal oxidase polypeptide subunit II [K00426; EC 7.1.1.7]
* STMUK_1765: putative cytochrome oxidase subunit II [K00426; EC 7.1.1.7]
* ybgT (STMUK_0748): putative outer membrane lipoprotein [K00424; EC 7.1.1.7]
* STMUK_1766: membrane protein [K22501; EC 7.1.1.7]
* tolC (STMUK_3175): outer membrane channel protein [K12340]
* wza (STMUK_2148): putative outer membrane polysaccharide export protein [K01991]
* wzb (STMUK_2147): tyrosine phosphatase [K25307; EC 3.1.3.48]
* wzc (STMUK_2146): tyrosine kinase [K16692; EC 2.7.10.3]
* wecB (STMUK_3906): UDP-N-acetyl glucosamine-2-epimerase [K01791; EC 5.1.3.14]
* wecC (STMUK_3907): UDP-N-acetyl-D-mannosamine dehydrogenase [K02472; EC 1.1.1.336]
* ybhC (STMUK_0791): putative pectinesterase [K01051; EC 3.1.1.11]
* flgM (STMUK_1140): anti-sigma28 factor FlgM [K02398]
